Pathway: Aminoacyl-tRNA biosynthesis - Psychrobacter sp. PAMC27889
KEGG pathway psyp00970
Organism: Psychrobacter sp. PAMC27889 (Prokaryotes > Bacteria > other Gammaproteobacteria > Psychrobacter)
Genes are placed on KEGG's reference pathway by orthology. The organism may not use every step.
Only part of this genome's gene assignments is listed here.
Class: Genetic Information Processing > Translation

Reactions
  L-Tyrosine => L-Tyrosyl-tRNA(Tyr). ATP + L-Tyrosine + tRNA(Tyr) <=> AMP + Diphosphate + L-Tyrosyl-tRNA(Tyr) (R02918, EC 6.1.1.1). Catalysed by tyrosyl-tRNA synthetase: E5677_00810.
  L-Alanine => L-Alanyl-tRNA. ATP + L-Alanine + tRNA(Ala) <=> AMP + Diphosphate + L-Alanyl-tRNA (R03038, EC 6.1.1.7). Catalysed by alanyl-tRNA synthetase: alaS (E5677_09000).
  L-Arginine => L-Arginyl-tRNA(Arg). ATP + L-Arginine + tRNA(Arg) <=> AMP + Diphosphate + L-Arginyl-tRNA(Arg) (R03646, EC 6.1.1.19). Catalysed by arginyl-tRNA synthetase: E5677_00990.
  L-Asparaginyl-tRNA(Asn) => L-Aspartyl-tRNA(Asn). L-Asparaginyl-tRNA(Asn) + L-Glutamate + Orthophosphate + ADP <=> L-Aspartyl-tRNA(Asn) + L-Glutamine + ATP + H2O (R04212, EC 6.3.5.6). Catalysed by aspartyl-tRNA(Asn)/glutamyl-tRNA(Gln) amidotransferase subunit A: gatA (E5677_10610); aspartyl-tRNA(Asn)/glutamyl-tRNA(Gln) amidotransferase subunit B: gatB (E5677_10615); aspartyl-tRNA(Asn)/glutamyl-tRNA(Gln) amidotransferase subunit C: gatC (E5677_10605).
  L-Cysteine => L-Cysteinyl-tRNA(Cys). ATP + L-Cysteine + tRNA(Cys) <=> AMP + Diphosphate + L-Cysteinyl-tRNA(Cys) (R03650, EC 6.1.1.16). Catalysed by cysteinyl-tRNA synthetase: E5677_05640.
  L-Glutamine => Glutaminyl-tRNA. ATP + L-Glutamine + tRNA(Gln) <=> AMP + Diphosphate + Glutaminyl-tRNA (R03652, EC 6.1.1.18). Catalysed by glutaminyl-tRNA synthetase: E5677_03785.
  Glutaminyl-tRNA => L-Glutamyl-tRNA(Gln). Glutaminyl-tRNA + L-Glutamate + Orthophosphate + ADP <=> L-Glutamyl-tRNA(Gln) + L-Glutamine + ATP + H2O (R03905, EC 6.3.5.7). Catalysed by aspartyl-tRNA(Asn)/glutamyl-tRNA(Gln) amidotransferase subunit A: gatA; aspartyl-tRNA(Asn)/glutamyl-tRNA(Gln) amidotransferase subunit B: gatB; aspartyl-tRNA(Asn)/glutamyl-tRNA(Gln) amidotransferase subunit C: gatC.
  Glycine => Glycyl-tRNA(Gly). ATP + Glycine + tRNA(Gly) <=> AMP + Diphosphate + Glycyl-tRNA(Gly) (R03654, EC 6.1.1.14). Catalysed by glycyl-tRNA synthetase alpha chain: glyQ (E5677_02005); glycyl-tRNA synthetase beta chain: E5677_02010.
  L-Histidine => L-Histidyl-tRNA(His). ATP + L-Histidine + tRNA(His) <=> AMP + Diphosphate + L-Histidyl-tRNA(His) (R03655, EC 6.1.1.21). Catalysed by histidyl-tRNA synthetase: hisS (E5677_09665).
  L-Isoleucine => L-Isoleucyl-tRNA(Ile). ATP + L-Isoleucine + tRNA(Ile) <=> AMP + Diphosphate + L-Isoleucyl-tRNA(Ile) (R03656, EC 6.1.1.5). Catalysed by isoleucyl-tRNA synthetase: ileS (E5677_11135).
  L-Leucine => L-Leucyl-tRNA. ATP + L-Leucine + tRNA(Leu) <=> AMP + Diphosphate + L-Leucyl-tRNA (R03657, EC 6.1.1.4). Catalysed by leucyl-tRNA synthetase: E5677_10050.
  L-Lysine => L-Lysyl-tRNA. ATP + L-Lysine + tRNA(Lys) <=> AMP + Diphosphate + L-Lysyl-tRNA (R03658, EC 6.1.1.6). Catalysed by lysyl-tRNA synthetase, class II: lysS (E5677_06380).
  L-Methionine => L-Methionyl-tRNA. ATP + L-Methionine + tRNA(Met) <=> AMP + Diphosphate + L-Methionyl-tRNA (R03659, EC 6.1.1.10). Catalysed by methionyl-tRNA synthetase: metG (E5677_08800).
  L-Methionyl-tRNA + 10-Formyltetrahydrofolate <=> Tetrahydrofolate + N-Formylmethionyl-tRNA (R03940, EC 2.1.2.9). Catalysed by methionyl-tRNA formyltransferase: E5677_13510.
  L-Phenylalanine => L-Phenylalanyl-tRNA(Phe). ATP + L-Phenylalanine + tRNA(Phe) <=> AMP + Diphosphate + L-Phenylalanyl-tRNA(Phe) (R03660, EC 6.1.1.20). Catalysed by phenylalanyl-tRNA synthetase alpha chain: pheS (E5677_00675); phenylalanyl-tRNA synthetase beta chain: E5677_00680.
  L-Proline => L-Prolyl-tRNA(Pro). ATP + L-Proline + tRNA(Pro) <=> AMP + Diphosphate + L-Prolyl-tRNA(Pro) (R03661, EC 6.1.1.15). Catalysed by prolyl-tRNA synthetase: E5677_10680.
  L-Serine => L-Seryl-tRNA(Ser). ATP + L-Serine + tRNA(Ser) <=> AMP + Diphosphate + L-Seryl-tRNA(Ser) (R03662, EC 6.1.1.11). Catalysed by seryl-tRNA synthetase: serS (E5677_03060).
  L-Threonine => L-Threonyl-tRNA(Thr). ATP + L-Threonine + tRNA(Thr) <=> AMP + Diphosphate + L-Threonyl-tRNA(Thr) (R03663, EC 6.1.1.3). Catalysed by threonyl-tRNA synthetase: thrS (E5677_13775).
  L-Tryptophan => L-Tryptophanyl-tRNA(Trp). ATP + L-Tryptophan + tRNA(Trp) <=> AMP + Diphosphate + L-Tryptophanyl-tRNA(Trp) (R03664, EC 6.1.1.2). Catalysed by tryptophanyl-tRNA synthetase: E5677_03690.
  L-Valine => L-Valyl-tRNA(Val). ATP + L-Valine + tRNA(Val) <=> AMP + Diphosphate + L-Valyl-tRNA(Val) (R03665, EC 6.1.1.9). Catalysed by valyl-tRNA synthetase: E5677_01510.
  L-Aspartate => L-Aspartyl-tRNA(Asp). tRNA(Asp) + L-Aspartate + ATP <=> L-Aspartyl-tRNA(Asp) + Diphosphate + AMP (R05577, EC 6.1.1.12). Catalysed by aspartyl-tRNA synthetase: aspS (E5677_07650).
  L-Glutamate => L-Glutamyl-tRNA(Glu). tRNA(Glu) + L-Glutamate + ATP <=> L-Glutamyl-tRNA(Glu) + Diphosphate + AMP (R05578, EC 6.1.1.17). Catalysed by glutamyl-tRNA synthetase: E5677_00280.
  L-Serine => L-Seryl-tRNA(Sec). ATP + L-Serine + tRNA(Sec) <=> AMP + Diphosphate + L-Seryl-tRNA(Sec) (R08218, EC 6.1.1.11). Catalysed by seryl-tRNA synthetase: serS.

Other genes on the map
  E5677_10170: tRNA-Ile [K14227]
  E5677_11010: tRNA-Tyr [K14236]
